Pyrimidine catabolism in Salmonella enterica subsp enterica serovar Enteritidis str CDC 2010K 1565
Subsystem of AGORA2 Salmonella enterica subsp enterica serovar Enteritidis str CDC 2010K 1565, a genome-scale metabolic model of Salmonella enterica subsp enterica serovar Enteritidis str CDC 2010K 1565, version 2.01. It holds 12 reactions and 8 genes.

1. Cytosine Deaminase, EC 3.5.4.1
   cytosine + Water + proton => Ammonium + uracil  (cytosol)
   Genes: SEEE1565_RS36025

2. Pyrimidine-Nucleoside Phosphorylase (Uracil), EC 2.4.2.2, 2.4.2.3
   hydrogenphosphate + Uridine <=> alpha-D-Ribose 1-phosphate + uracil  (cytosol)
   Genes: SEEE1565_RS45630

3. DUTP Diphosphatase, EC 3.6.1.-, 3.6.1.23, 3.6.1.9
   dUTP + Water => dUMP + proton + Diphosphate  (cytosol)
   Genes: SEEE1565_RS24020

4. 5-Nucleotidase (dUMP), EC 3.1.3.5, 3.1.3.89
   dUMP + Water => Deoxyuridine + hydrogenphosphate  (cytosol)
   Genes: (SEEE1565_RS27825 or SEEE1565_RS25045) or SEEE1565_RS33995

5. 5-Methylcytosine aminohydrolase, EC 3.5.4.1
   5-Methylcytosine + Water + proton => Ammonium + Thymine  (cytosol)
   Genes: SEEE1565_RS36025

6. Thymidine Phosphorylase, EC 2.4.2.2, 2.4.2.4
   hydrogenphosphate + Thymidine <=> 2-Deoxy-D-ribose 1-phosphate + Thymine  (cytosol)
   Genes: SEEE1565_RS25345

7. 5-Nucleotidase (UMP), EC 3.1.3.5
   Water + UMP => hydrogenphosphate + Uridine  (cytosol)
   Genes: SEEE1565_RS27825 or SEEE1565_RS25045

8. 5-Nucleotidase (dCMP), EC 3.1.3.5, 3.1.3.89
   dCMP + Water => Deoxycytidine + hydrogenphosphate  (cytosol)
   Genes: SEEE1565_RS25045 or SEEE1565_RS27825

9. Deoxycytidine Deaminase, EC 3.5.4.5
   Deoxycytidine + Water + proton => Deoxyuridine + Ammonium  (cytosol)
   Genes: SEEE1565_RS26325

10. 5-Nucleotidase (CMP), EC 3.1.3.5, 3.1.3.91
   CMP + Water => Cytidine + hydrogenphosphate  (cytosol)
   Genes: SEEE1565_RS25045 or SEEE1565_RS27825

11. Cytidine Deaminase, EC 3.5.4.5
   Cytidine + Water + proton => Ammonium + Uridine  (cytosol)
   Genes: SEEE1565_RS26325

12. 5-Nucleotidase (dTMP), EC 3.1.3.35, 3.1.3.5, 3.1.3.89
   dTMP + Water => hydrogenphosphate + Thymidine  (cytosol)
   Genes: SEEE1565_RS27825 or SEEE1565_RS25045

Genes: SEEE1565_RS36025, SEEE1565_RS26325, SEEE1565_RS24020, SEEE1565_RS27825, SEEE1565_RS25045, SEEE1565_RS33995, SEEE1565_RS45630, SEEE1565_RS25345